filtered-Reactions.tbl (DriesClose/Validation-PaRMMoSaHN): D-galactose degradation I (Leloir pathway)
Organism: an organism or community that the file does not name
7 reactions and 4 genes.

- UDP-glucose <=> UDP-galactose in the cytosol. UDPglucose 4-epimerase (EC 5.1.3.2), encoded by EABAIN_11010.
- UDP-glucose + D-Galactose 1-phosphate <=> Glucose-1-phosphate + UDP-galactose in the cytosol. UDPglucose:alpha-D-galactose-1-phosphate uridylyltransferase (EC 2.7.7.12), encoded by EABAIN_11025.
- UDP-N-acetylglucosamine <=> UDP-N-acetyl-D-galactosamine in the cytosol. UDP-N-acetyl-D-glucosamine 4-epimerase (EC 5.1.3.2), encoded by EABAIN_01245 or EABAIN_11010.
- ATP + Galactose => H+ + ADP + D-Galactose 1-phosphate in the cytosol. ATP:D-galactose 1-phosphotransferase (EC 2.7.1.6), encoded by EABAIN_11030.
- dTDPglucose <=> dTDP-galactose in the cytosol. dTDPglucose 4-epimerase (EC 5.1.3.2), encoded by EABAIN_11010.
- ATP + beta D-Galactose => H+ + ADP + D-Galactose 1-phosphate in the cytosol. ATP:D-galactose 1-phosphotransferase (EC 2.7.1.6), encoded by EABAIN_11030.
- ATP + alpha-D-Galactose => H+ + ADP + D-Galactose 1-phosphate in the cytosol. ATP:D-galactose 1-phosphotransferase (EC 2.7.1.6), encoded by EABAIN_11030.

Genes: EABAIN_11010, EABAIN_01245, EABAIN_11025, EABAIN_11030